Cardiolipin Biosynthesis CL(8:0/10:0/i-17:0/i-20:0) (SMP0306749)

Organism: Mus musculus
Category: Metabolite Pathway / Metabolic

Summary
Cardiolipin (CL) is an important component of the inner mitochondrial membrane where it constitutes about 20% of the total lipid composition. It is essential for the optimal function of numerous enzymes that are involved in mitochondrial energy metabolism (Wikipedia). Cardiolipin biosynthesis occurs mainly in the mitochondria, but there also exists an alternative synthesis route for CDP-diacylglycerol that takes place in the endoplasmic reticulum. This second route may supplement this pathway. All membrane-localized enzymes are coloured dark green in the image. First, dihydroxyacetone phosphate (or glycerone phosphate) from glycolysis is used by the cytosolic enzyme glycerol-3-phosphate dehydrogenase [NAD(+)] to synthesize sn-glycerol 3-phosphate. Second, the mitochondrial outer membrane enzyme glycerol-3-phosphate acyltransferase esterifies an acyl-group to the sn-1 position of sn-glycerol 3-phosphate to form 1-acyl-sn-glycerol 3-phosphate (lysophosphatidic acid or LPA). Third, the enzyme 1-acyl-sn-glycerol-3-phosphate acyltransferase converts LPA into phosphatidic acid (PA or 1,2-diacyl-sn-glycerol 3-phosphate) by esterifying an acyl-group to the sn-2 position of the glycerol backbone. PA is then transferred to the inner mitochondrial membrane to continue cardiolipin synthesis. Fourth, magnesium-dependent phosphatidate cytidylyltransferase catalyzes the conversion of PA into CDP-diacylglycerol. Fifth, CDP-diacylglycerol--glycerol-3-phosphate 3-phosphatidyltransferase synthesizes phosphatidylglycerophosphate (PGP). Sixth, phosphatidylglycerophosphatase and protein-tyrosine phosphatase dephosphorylates PGP to form phosphatidylglycerol (PG). Last, cardiolipin synthase catalyzes the synthesis of cardiolipin by transferring a phosphatidyl group from a second CDP-diacylglycerol to PG. It requires a divalent metal cation cofactor.

Proteins
Glycerol-3-phosphate dehydrogenase [NAD(+)], cytoplasmic (Gpd1, P13707); Glycerol-3-phosphate dehydrogenase [NAD(+)], cytoplasmic (Gpd1, Q5DTS5); 1-Acyl-sn-glycerol-3-phosphate acyltransferase epsilon (Agpat5, Q9D1E8); 1-acyl-sn-glycerol-3-phosphate acyltransferase epsilon (Agpat5, Q8CGN6); Phosphatidate cytidylyltransferase 2 (Cds2, Q99L43); Phosphatidate cytidylyltransferase 2 (Cds2, Q6NSU1); CDP-diacylglycerol--glycerol-3-phosphate 3-phosphatidyltransferase, mitochondrial (Pgs1, Q8BHF7); CDP-diacylglycerol--glycerol-3-phosphate 3-phosphatidyltransferase, mitochondrial (Pgs1, Q8R4R7); Phosphatidylglycerophosphatase and protein-tyrosine phosphatase 1 (Ptpmt1, Q66GT5); Phosphatidylglycerophosphatase and protein-tyrosine phosphatase 1 (Ptpmt1, Q9D622); Glycerol-3-phosphate acyltransferase; Cardiolipin synthase

Genes in the diagram
Gpam, Crls1

Metabolites
CDP-DG(i-17:0/i-20:0); Coenzyme A; Cytidine monophosphate; Cytidine triphosphate; Decanoyl-CoA; Dihydroxyacetone phosphate; Glycerol 3-phosphate; Hydrogen Ion; LysoPA(8:0/0:0); NAD; NADH; Octanoyl-CoA; PA(8:0/10:0); PG(16:0/16:0); Phosphate; Pyrophosphate; Water

Reactions among these elements
1. Dihydroxyacetone phosphate + NADH => Glycerol 3-phosphate + NAD; catalyst: Glycerol-3-phosphate dehydrogenase [NAD(+)], cytoplasmic (Gpd1)
2. Octanoyl-CoA + Glycerol 3-phosphate => Coenzyme A + LysoPA(8:0/0:0); catalyst: Glycerol-3-phosphate acyltransferase (Gpam)

References
PMID 3027100, PMID 3755721, PMID 3015943, PMID 1721057, PMID 16682971, PMID 16141072